A KEGG organism pathway
Organism: Staphylococcus aureus subsp. aureus TW20 (MRSA) (Prokaryotes > Bacteria > Bacilli > Staphylococcus)
Genes are placed on KEGG's reference pathway by orthology. The organism may not use every step.

[Reaction sequence 1]
(1) L-Serine => O-Acetyl-L-serine. L-Serine + Acetyl-CoA <=> O-Acetyl-L-serine + CoA (R00586, EC 2.3.1.30). Catalysed by serine O-acetyltransferase: cysE (SATW20_05980).
(2) O-Acetyl-L-serine + Hydrogen sulfide => L-Cysteine. O-Acetyl-L-serine + Hydrogen sulfide <=> L-Cysteine + Acetate (R00897, EC 2.5.1.47). Catalysed by cysteine synthase: SATW20_05810.

[Further reactions]
* Sulfite <=> Hydrogen sulfide. Hydrogen sulfide + 3 NADP+ + 3 H2O <=> Sulfite + 3 NADPH + 3 H+ (R00858, EC 1.8.1.2). Catalysed by sulfite reductase (NADPH) flavoprotein alpha-component: cysJ (SATW20_27580).
* 3'-Phosphoadenylyl sulfate => Adenylyl sulfate. 3'-Phosphoadenylyl sulfate + H2O <=> Adenylyl sulfate + Orthophosphate (R00508, EC 3.1.3.7). Catalysed by bifunctional oligoribonuclease and PAP phosphatase NrnA: SATW20_16950.
* O-Succinyl-L-homoserine + Hydrogen sulfide => Succinate + L-Homocysteine. O-Succinyl-L-homoserine + Hydrogen sulfide <=> L-Homocysteine + Succinate (R01288, EC 2.5.1.48). Catalysed by cystathionine gamma-synthase: SATW20_04270.
* L-Homocysteine => Hydrogen sulfide. L-Homocysteine + H2O <=> Hydrogen sulfide + Ammonia + 2-Oxobutanoate (R01283, EC 4.4.1.2). Catalysed by cystathionine gamma-lyase / homocysteine desulfhydrase: SATW20_05290.
* L-Homoserine => O-Succinyl-L-homoserine. Succinyl-CoA + L-Homoserine <=> CoA + O-Succinyl-L-homoserine (R01777, EC 2.3.1.46). Catalysed by homoserine O-acetyltransferase/O-succinyltransferase: SATW20_00120.
* Alkanesulfonate => Sulfite. Alkanesulfonate + Reduced FMN + Oxygen <=> Aldehyde + FMN + Sulfite + H2O (R07210, EC 1.14.14.5). Catalysed by FMN reductase: SATW20_04070.
* Methanesulfonic acid => Sulfite. Methanesulfonic acid + Reduced FMN + Oxygen <=> FMN + Sulfite + H2O + Formaldehyde (R10206, EC 1.14.14.34, 1.14.14.5). Catalysed by FMN reductase: SATW20_04070.

This pathway is Sulfur metabolism - Staphylococcus aureus subsp. aureus TW20 (MRSA).
KEGG pathway suw00920
Class: Metabolism > Energy metabolism

[Modules complete in this genome]
* Cysteine biosynthesis, serine => cysteine (M00021)
